One subsystem of Lactobacillus crispatus strain UMNLC21 (Tjmoutinho/Lactobacillus), a genome-scale metabolic model of Lactobacillus crispatus: 14 reactions and 16 genes.
The model file names no subsystems; reactions are grouped by the subsystem or pathway that their identifiers have in BiGG, VMH, KEGG or MetaCyc, so a group may be only a fragment of its pathway.

- ATP + D-Ribose <-> ADP + H+ + ribose-5-phosphate in the cytosol. ATP:D-ribose 5-phosphotransferase (EC 2.7.1.15), encoded by 47770__SBML_DOTUSBML_DOT__peg_._289.
- ATP + ribose-5-phosphate <-> AMP + H+ + PRPP in the cytosol. ATP:D-ribose-5-phosphate diphosphotransferase (EC 2.7.6.1), encoded by 47770__SBML_DOTUSBML_DOT__peg_._152 or 47770__SBML_DOTUSBML_DOT__peg_._674.
- Ribose 1-phosphate <-> ribose-5-phosphate in the cytosol. D-Ribose 1,5-phosphomutase (EC 5.4.2.2, 5.4.2.7), encoded by 47770__SBML_DOTUSBML_DOT__peg_._845.
- ATP + 2-keto-3-deoxygluconate <-> ADP + H+ + 2-Keto-3-deoxy-6-phosphogluconate in the cytosol. ATP:2-dehydro-3-deoxy-D-gluconate 6-phosphotransferase (EC 2.7.1.178, 2.7.1.45), encoded by 47770__SBML_DOTUSBML_DOT__peg_._854.
- 2-Keto-3-deoxy-6-phosphogluconate <-> Pyruvate + Glyceraldehyde3-phosphate in the cytosol. 2-dehydro-3-deoxy-D-gluconate-6-phosphate D-glyceraldehyde-3-phosphate-lyase (EC 4.1.2.-, 4.1.2.14), encoded by 47770__SBML_DOTUSBML_DOT__peg_._1683 and 47770__SBML_DOTUSBML_DOT__peg_._1683.
- ATP + Glycerate <-> ADP + H+ + 2-Phospho-D-glycerate in the cytosol. ATP:(R)-glycerate 2-phosphotransferase (EC 2.7.1.-, 2.7.1.165, 2.7.1.31), encoded by 47770__SBML_DOTUSBML_DOT__peg_._695.
- ADP + H+ + deoxyribose-5-phosphate <-> ATP + Thyminose in the cytosol. Deoxyribokinase (EC 2.7.1.15), encoded by 47770__SBML_DOTUSBML_DOT__peg_._289.
- ATP + GLCN <-> ADP + H+ + 6-Phospho-D-gluconate in the cytosol. ATP:D-Gluconate 6-phosphotransferase (EC 2.7.1.12), encoded by 47770__SBML_DOTUSBML_DOT__peg_._340 or 47770__SBML_DOTUSBML_DOT__peg_._340.
- NADP + 6-Phospho-D-gluconate -> NADPH + CO2 + D-Ribulose5-phosphate in the cytosol. 6-Phospho-D-gluconate:NADP+ 2-oxidoreductase (decarboxylating) (EC 1.1.1.351, 1.1.1.44), encoded by 47770__SBML_DOTUSBML_DOT__peg_._1259.
- D-Ribulose5-phosphate <-> D-Xylulose5-phosphate in the cytosol. D-Ribulose-5-phosphate 3-epimerase (EC 5.1.3.1), encoded by 47770__SBML_DOTUSBML_DOT__peg_._245 or (47770__SBML_DOTUSBML_DOT__peg_._1936 or 47770__SBML_DOTUSBML_DOT__peg_._515).
- Phosphate + D-Xylulose5-phosphate -> H2O + Glyceraldehyde3-phosphate + Acetylphosphate in the cytosol. D-Xylulose 5-phosphate D-glyceraldehyde-3-phosphate-lyase (adding phosphate; acetyl-phosphate-forming) (EC 4.1.2.22, 4.1.2.9), encoded by 47770__SBML_DOTUSBML_DOT__peg_._297.
- D-Ribulose5-phosphate -> ribose-5-phosphate in the cytosol. D-ribose-5-phosphate aldose-ketose-isomerase (EC 5.3.1.6), no gene assigned.
- NADP + beta-D-Glucose 6-phosphate <-> NADPH + H+ + 6-phospho-D-glucono-1-5-lactone in the cytosol. beta-D-Glucose-6-phosphate:NADP+ 1-oxoreductase (EC 1.1.1.49), encoded by 47770__SBML_DOTUSBML_DOT__peg_._394.
- H2O + 6-phospho-D-glucono-1-5-lactone -> H+ + 6-Phospho-D-gluconate in the cytosol. 6-Phospho-D-glucono-1,5-lactone lactonohydrolase (EC 3.1.1.31), encoded by 47770__SBML_DOTUSBML_DOT__peg_._1795 or 47770__SBML_DOTUSBML_DOT__peg_._910.

Genes: 47770__SBML_DOTUSBML_DOT__peg_._1683, 47770__SBML_DOTUSBML_DOT__peg_._289, 47770__SBML_DOTUSBML_DOT__peg_._854, 47770__SBML_DOTUSBML_DOT__peg_._245, 47770__SBML_DOTUSBML_DOT__peg_._1936, 47770__SBML_DOTUSBML_DOT__peg_._515, 47770__SBML_DOTUSBML_DOT__peg_._695, 47770__SBML_DOTUSBML_DOT__peg_._1795, 47770__SBML_DOTUSBML_DOT__peg_._910, 47770__SBML_DOTUSBML_DOT__peg_._152, 47770__SBML_DOTUSBML_DOT__peg_._674, 47770__SBML_DOTUSBML_DOT__peg_._1259, 47770__SBML_DOTUSBML_DOT__peg_._297, 47770__SBML_DOTUSBML_DOT__peg_._340, 47770__SBML_DOTUSBML_DOT__peg_._394, 47770__SBML_DOTUSBML_DOT__peg_._845

Subsystem: Pentose phosphate pathway